ModelinRefCondition_pre8 (SystemsBioinformatics/cbmpy): Cell Envelope Biosynthesis
Organism: an organism or community that the file does not name
70 reactions.
The model file names no subsystems; reactions are grouped by the subsystem or pathway that their identifiers have in BiGG, VMH, KEGG or MetaCyc, so a group may be only a fragment of its pathway.

- L-Glutamine + D-Fructose 6-phosphate => L-Glutamate + D-Glucosamine 6-phosphate in the cytosol. glutamine-fructose-6-phosphate transaminase (EC 2.6.1.16), no gene assigned.
- D-Glucosamine 1-phosphate <=> D-Glucosamine 6-phosphate in the cytosol. phosphoglucosamine mutase (EC 5.4.2.10), no gene assigned.
- D-Glutamate <=> L-Glutamate in the cytosol. glutamate racemase (EC 5.1.1.3), no gene assigned.
- H+ + NADPH + Acetoacetyl-ACP <=> (3R)-3-Hydroxyacyl-[acyl-carrier protein] + NADP+ in the cytosol. 3-oxoacyl-[acyl-carrier-protein] reductase (n-C4_0) (EC 1.1.1.100), no gene assigned.
- (3R)-3-Hydroxyacyl-[acyl-carrier protein] => H2O + But-2-enoyl-[acyl-carrier protein] in the cytosol. 3-hydroxyacyl-[acyl-carrier-protein] dehydratase (n-C4_0) (EC 4.2.1.58), no gene assigned.
- H+ + But-2-enoyl-[acyl-carrier protein] + NADPH => NADP+ + Butyryl-ACP (n-C4_0ACP) in the cytosol. enoyl-[acyl-carrier-protein] reductase (NADPH) (n-C4_0) (EC 2.3.1.86), no gene assigned.
- H+ + Malonyl-[acyl-carrier protein] + Butyryl-ACP (n-C4_0ACP) => CO2 + 3-Oxohexanoyl-[acyl-carrier protein] + acyl carrier protein in the cytosol. 3-oxoacyl-[acyl-carrier-protein] synthase (n-C6_0) (EC 2.3.1.86), no gene assigned.
- H+ + NADPH + 3-Oxohexanoyl-[acyl-carrier protein] <=> (R)-3-Hydroxyhexanoyl-[acyl-carrier protein] + NADP+ in the cytosol. 3-oxoacyl-[acyl-carrier-protein] reductase (n-C6_0) (EC 1.1.1.100, 2.3.1.-, 2.3.1.85), no gene assigned.
- (R)-3-Hydroxyhexanoyl-[acyl-carrier protein] => H2O + trans-Hex-2-enoyl-[acyl-carrier protein] in the cytosol. 3-hydroxyacyl-[acyl-carrier-protein] dehydratase (n-C6_0) (EC 2.3.1.-, 2.3.1.85, 2.3.1.86), no gene assigned.
- H+ + trans-Hex-2-enoyl-[acyl-carrier protein] + NADPH => NADP+ + Hexanoyl-ACP (n-C6_0ACP) in the cytosol. enoyl-[acyl-carrier-protein] reductase (NADPH) (n-C6_0) (EC 2.3.1.86), no gene assigned.
- H+ + Malonyl-[acyl-carrier protein] + Hexanoyl-ACP (n-C6_0ACP) => CO2 + 3-Oxooctanoyl-[acyl-carrier protein] + acyl carrier protein in the cytosol. 3-oxoacyl-[acyl-carrier-protein] synthase (n-C8_0) (EC 2.3.1.86), no gene assigned.
- H+ + NADPH + 3-Oxooctanoyl-[acyl-carrier protein] <=> (R)-3-Hydroxyoctanoyl-[acyl-carrier protein] + NADP+ in the cytosol. 3-oxoacyl-[acyl-carrier-protein] reductase (n-C8_0) (EC 1.1.1.100, 2.3.1.-, 2.3.1.85), no gene assigned.
- (R)-3-Hydroxyoctanoyl-[acyl-carrier protein] => H2O + trans-Oct-2-enoyl-[acyl-carrier protein] in the cytosol. 3-hydroxyacyl-[acyl-carrier-protein] dehydratase (n-C8_0) (EC 2.3.1.-, 2.3.1.85, 2.3.1.86), no gene assigned.
- H+ + trans-Oct-2-enoyl-[acyl-carrier protein] + NADPH => NADP+ + Octanoyl-ACP (n-C8_0ACP) in the cytosol. enoyl-[acyl-carrier-protein] reductase (NADPH) (n-C8_0) (EC 2.3.1.86), no gene assigned.
- H+ + Malonyl-[acyl-carrier protein] + Octanoyl-ACP (n-C8_0ACP) => CO2 + 3-Oxodecanoyl-[acyl-carrier protein] + acyl carrier protein in the cytosol. 3-oxoacyl-[acyl-carrier-protein] synthase (n-C10_0) (EC 2.3.1.86), no gene assigned.
- H+ + 3-Oxodecanoyl-[acyl-carrier protein] + NADPH <=> (R)-3-Hydroxydecanoyl-[acyl-carrier protein] + NADP+ in the cytosol. 3-oxoacyl-[acyl-carrier-protein] reductase (n-C10_0) (EC 1.1.1.100, 2.3.1.-, 2.3.1.85), no gene assigned.
- (R)-3-Hydroxydecanoyl-[acyl-carrier protein] => H2O + trans-Dec-2-enoyl-[acyl-carrier protein] in the cytosol. 3-hydroxyacyl-[acyl-carrier-protein] dehydratase (n-C10_0) (EC 2.3.1.-, 2.3.1.85, 2.3.1.86), no gene assigned.
- H+ + trans-Dec-2-enoyl-[acyl-carrier protein] + NADPH => NADP+ + Decanoyl-ACP (n-C10_0ACP) in the cytosol. enoyl-[acyl-carrier-protein] reductase (NADPH) (n-C10_0) (EC 2.3.1.86), no gene assigned.
- H+ + Malonyl-[acyl-carrier protein] + Decanoyl-ACP (n-C10_0ACP) => CO2 + 3-Oxododecanoyl-[acyl-carrier protein] + acyl carrier protein in the cytosol. 3-oxoacyl-[acyl-carrier-protein] synthase (n-C12_0) (EC 2.3.1.86), no gene assigned.
- H+ + NADPH + 3-Oxododecanoyl-[acyl-carrier protein] <=> (R)-3-Hydroxydodecanoyl-[acyl-carrier protein] + NADP+ in the cytosol. 3-oxoacyl-[acyl-carrier-protein] reductase (n-C12_0) (EC 1.1.1.100, 2.3.1.-, 2.3.1.85), no gene assigned.
- (R)-3-Hydroxydodecanoyl-[acyl-carrier protein] => H2O + trans-Dodec-2-enoyl-[acyl-carrier protein] in the cytosol. 3-hydroxyacyl-[acyl-carrier-protein] dehydratase (n-C12_0) (EC 2.3.1.-, 2.3.1.85, 2.3.1.86), no gene assigned.
- H+ + trans-Dodec-2-enoyl-[acyl-carrier protein] + NADPH => NADP+ + Dodecanoyl-ACP (n-C12_0ACP) in the cytosol. enoyl-[acyl-carrier-protein] reductase (NADPH) (n-C12_0) (EC 2.3.1.86), no gene assigned.
- H+ + Malonyl-[acyl-carrier protein] + Dodecanoyl-ACP (n-C12_0ACP) => CO2 + 3-Oxotetradecanoyl-[acyl-carrier protein] + acyl carrier protein in the cytosol. 3-oxoacyl-[acyl-carrier-protein] synthase (n-C14_0) (EC 2.3.1.86), no gene assigned.
- H+ + NADPH + 3-Oxotetradecanoyl-[acyl-carrier protein] => (R)-3-Hydroxytetradecanoyl-[acyl-carrier protein] + NADP+ in the cytosol. 3-oxoacyl-[acyl-carrier-protein] reductase (n-C14_0) (EC 1.1.1.100, 2.3.1.-, 2.3.1.85), no gene assigned.
- (R)-3-Hydroxytetradecanoyl-[acyl-carrier protein] => H2O + trans-Tetradec-2-enoyl-[acyl-carrier protein] in the cytosol. 3-hydroxyacyl-[acyl-carrier-protein] dehydratase (n-C14_0) (EC 2.3.1.-, 2.3.1.85, 2.3.1.86), no gene assigned.
- H+ + trans-Tetradec-2-enoyl-[acyl-carrier protein] + NADPH => NADP+ + Myristoyl-ACP (n-C14_0ACP) in the cytosol. enoyl-[acyl-carrier-protein] reductase (NADPH) (n-C14_0) (EC 2.3.1.86), no gene assigned.
- H+ + Malonyl-[acyl-carrier protein] + Myristoyl-ACP (n-C14_0ACP) => CO2 + 3-Oxohexadecanoyl-[acyl-carrier protein] + acyl carrier protein in the cytosol. 3-oxoacyl-[acyl-carrier-protein] synthase (n-C16_0) (EC 2.3.1.86), no gene assigned.
- H+ + NADPH + 3-Oxohexadecanoyl-[acyl-carrier protein] <=> R-3-hydroxypalmitoyl-[acyl-carrier protein] + NADP+ in the cytosol. 3-oxoacyl-[acyl-carrier-protein] reductase (n-C16_0) (EC 1.1.1.100, 2.3.1.-, 2.3.1.85), no gene assigned.
- R-3-hydroxypalmitoyl-[acyl-carrier protein] => H2O + trans-Hexadec-2-enoyl-[acyl-carrier protein] in the cytosol. 3-hydroxyacyl-[acyl-carrier-protein] dehydratase (n-C16_0) (EC 2.3.1.-, 2.3.1.85, 2.3.1.86), no gene assigned.
- H+ + trans-Hexadec-2-enoyl-[acyl-carrier protein] + NADPH => NADP+ + Palmitoyl-ACP (n-C16_0ACP) in the cytosol. enoyl-[acyl-carrier-protein] reductase (NADPH) (n-C16_0) (EC 1.3.1.10), no gene assigned.
- H+ + Malonyl-[acyl-carrier protein] + Palmitoyl-ACP (n-C16_0ACP) => CO2 + 3-Oxooctadecanoyl-[acyl-carrier protein] + acyl carrier protein in the cytosol. 3-oxoacyl-[acyl-carrier-protein] synthase (n-C18_0) (EC 2.3.1.41), no gene assigned.
- H+ + NADPH + 3-Oxooctadecanoyl-[acyl-carrier protein] => (R)-3-Hydroxyoctadecanoyl-[acyl-carrier protein] + NADP+ in the cytosol. 3-oxoacyl-[acyl-carrier-protein] reductase (n-C18_0) (EC 1.1.1.100), no gene assigned.
- (R)-3-Hydroxyoctadecanoyl-[acyl-carrier protein] => H2O + trans-octadec-2-enoyl-[acyl-carrier protein] in the cytosol. 3-hydroxyacyl-[acyl-carrier-protein] dehydratase (n-C18_0) (EC 2.3.1.-, 4.2.1.-, 4.2.1.61), no gene assigned.
- H+ + trans-octadec-2-enoyl-[acyl-carrier protein] + NADPH => NADP+ + Octadecanoyl-ACP (n-C18_0ACP) in the cytosol. enoyl-[acyl-carrier-protein] reductase (NADPH) (n-C18_0) (EC 1.3.1.10), no gene assigned.
- trans-Dec-2-enoyl-[acyl-carrier protein] <=> cis-dec-3-enoyl-[acyl-carrier protein] (n-C10_1) in the cytosol. trans-2-decenoyl-ACP isomerase, no gene assigned.
- H+ + Malonyl-[acyl-carrier protein] + cis-dec-3-enoyl-[acyl-carrier protein] (n-C10_1) => CO2 + 3-oxo-cis-dodec-5-enoyl-[acyl-carrier protein] + acyl carrier protein in the cytosol. 3-oxoacyl-[acyl-carrier-protein] synthase (n-C12_1) (EC 2.3.1.41), no gene assigned.
- H+ + NADPH + 3-oxo-cis-dodec-5-enoyl-[acyl-carrier protein] => (R)-3-hydroxy-cis-dodec-5-enoyl-[acyl-carrier protein] + NADP+ in the cytosol. 3-oxoacyl-[acyl-carrier-protein] reductase (n-C12_1) (EC 1.1.1.100), no gene assigned.
- (R)-3-hydroxy-cis-dodec-5-enoyl-[acyl-carrier protein] => H2O + trans-3-cis-5-dodecenoyl-[acyl-carrier protein] in the cytosol. 3-hydroxyacyl-[acyl-carrier-protein] dehydratase (n-C12_1) (EC 4.2.1.61), no gene assigned.
- H+ + trans-3-cis-5-dodecenoyl-[acyl-carrier protein] + NADPH => NADP+ + cis-dodec-5-enoyl-[acyl-carrier protein] (n-C12_1) in the cytosol. enoyl-[acyl-carrier-protein] reductase (NADPH) (n-C12_1) (EC 1.3.1.10), no gene assigned.
- H+ + Malonyl-[acyl-carrier protein] + cis-dodec-5-enoyl-[acyl-carrier protein] (n-C12_1) => CO2 + 3-oxo-cis-myristol-7-eoyl-[acyl-carrier protein] + acyl carrier protein in the cytosol. 3-oxoacyl-[acyl-carrier-protein] synthase (n-C14_1) (EC 2.3.1.41), no gene assigned.
- H+ + NADPH + 3-oxo-cis-myristol-7-eoyl-[acyl-carrier protein] => (R)-3-hydroxy-cis-myristol-7-eoyl-[acyl-carrier protein] + NADP+ in the cytosol. 3-oxoacyl-[acyl-carrier-protein] reductase (n-C14_1) (EC 1.1.1.100), no gene assigned.
- (R)-3-hydroxy-cis-myristol-7-eoyl-[acyl-carrier protein] => H2O + trans-3-cis-7-myristoleoyl-[acyl-carrier protein] in the cytosol. 3-hydroxyacyl-[acyl-carrier-protein] dehydratase (n-C14_1) (EC 4.2.1.61), no gene assigned.
- H+ + trans-3-cis-7-myristoleoyl-[acyl-carrier protein] + NADPH => NADP+ + cis-tetradec-7-enoyl-[acyl-carrier protein] (n-C14_1) in the cytosol. enoyl-[acyl-carrier-protein] reductase (NADPH) (n-C14_1) (EC 1.3.1.10), no gene assigned.
- H+ + Malonyl-[acyl-carrier protein] + cis-tetradec-7-enoyl-[acyl-carrier protein] (n-C14_1) => CO2 + 3-oxo-cis-palm-9-eoyl-[acyl-carrier protein] + acyl carrier protein in the cytosol. 3-oxoacyl-[acyl-carrier-protein] synthase (n-C16_1) (EC 2.3.1.41), no gene assigned.
- H+ + NADPH + 3-oxo-cis-palm-9-eoyl-[acyl-carrier protein] => (R)-3-hydroxy-cis-palm-9-eoyl-[acyl-carrier protein] + NADP+ in the cytosol. 3-oxoacyl-[acyl-carrier-protein] reductase (n-C16_1) (EC 1.1.1.100), no gene assigned.
- (R)-3-hydroxy-cis-palm-9-eoyl-[acyl-carrier protein] => H2O + trans-3-cis-9-palmitoleoyl-[acyl-carrier protein] in the cytosol. 3-hydroxyacyl-[acyl-carrier-protein] dehydratase (n-C16_1) (EC 4.2.1.61), no gene assigned.
- H+ + trans-3-cis-9-palmitoleoyl-[acyl-carrier protein] + NADPH => NADP+ + cis-hexadec-9-enoyl-[acyl-carrier protein] (n-C16_1) in the cytosol. enoyl-[acyl-carrier-protein] reductase (NADPH) (n-C16_1) (EC 1.3.1.10), no gene assigned.
- H+ + Malonyl-[acyl-carrier protein] + cis-hexadec-9-enoyl-[acyl-carrier protein] (n-C16_1) => CO2 + 3-oxo-cis-vacc-11-enoyl-[acyl-carrier protein] + acyl carrier protein in the cytosol. 3-oxoacyl-[acyl-carrier-protein] synthase (n-C18_1) (EC 2.3.1.179), no gene assigned.
- H+ + NADPH + 3-oxo-cis-vacc-11-enoyl-[acyl-carrier protein] => (R)-3-hydroxy-cis-vacc-11-enoyl-[acyl-carrier protein] + NADP+ in the cytosol. 3-oxoacyl-[acyl-carrier-protein] reductase (n-C18_1) (EC 1.1.1.100), no gene assigned.
- (R)-3-hydroxy-cis-vacc-11-enoyl-[acyl-carrier protein] => H2O + trans-3-cis-11-vacceoyl-[acyl-carrier protein] in the cytosol. 3-hydroxyacyl-[acyl-carrier-protein] dehydratase (n-C18_1) (EC 4.2.1.61), no gene assigned.
- H+ + trans-3-cis-11-vacceoyl-[acyl-carrier protein] + NADPH => NADP+ + cis-octadec-11-enoyl-[acyl-carrier protein] (n-C18_1) in the cytosol. enoyl-[acyl-carrier-protein] reductase (NADPH) (n-C18_1) (EC 1.3.1.10), no gene assigned.
- ATP + 2 D-Alanine <=> ADP + H+ + Phosphate + D-Alanyl-D-alanine in the cytosol. D-alanine-D-alanine ligase (reversible) (EC 6.3.2.4), no gene assigned.
- ATP + D-Alanyl-D-alanine + UDP-N-acetylmuramoyl-L-alanyl-D-gamma-glutamyl-meso-2,6-diaminopimelate => ADP + H+ + Phosphate + UDP-N-acetylmuramoyl-L-alanyl-D-glutamyl-meso-2,6-diaminopimeloyl-D-alanyl-D-alanine in the cytosol. UDP-N-acetylmuramoyl-L-alanyl-D-glutamyl-meso-2,6-diaminopimeloyl-D-alanyl-D-alanine synthetase (EC 6.3.2.10), no gene assigned.
- Undecaprenyl phosphate + UDP-N-acetylmuramoyl-L-alanyl-D-glutamyl-meso-2,6-diaminopimeloyl-D-alanyl-D-alanine => UMP + Undecaprenyl-diphospho-N-acetylmuramoyl-L-alanyl-D-glutamyl-meso-2,6-diaminopimeloyl-D-alanyl-D-alanine in the cytosol. phospho-N-acetylmuramoyl-pentapeptide-transferase (meso-2,6-diaminopimelate) (EC 2.7.8.13), no gene assigned.
- Undecaprenyl-diphospho-N-acetylmuramoyl-L-alanyl-D-glutamyl-meso-2,6-diaminopimeloyl-D-alanyl-D-alanine + UDP-N-acetyl-D-glucosamine => H+ + UDP + Undecaprenyl-diphospho-N-acetylmuramoyl-(N-acetylglucosamine)-L-ala-D-glu-meso-2,6-diaminopimeloyl-D-ala-D-ala in the cytosol. UDP-N-acetylglucosamine-N-acetylmuramyl-(pentapeptide)pyrophosphoryl-undecaprenol N-acetylglucosamine transferase (EC 2.4.1.227), no gene assigned.
- H+ + GDP + D-Mannose 1-phosphate => Phosphate + GDP-D-mannose in the cytosol. mannose-1-phosphate guanylyltransferase(GDP) (EC 2.7.7.22), no gene assigned.
- GDP-D-mannose => H2O + GDP-4-dehydro-6-deoxy-D-mannose in the cytosol. GDP-D-mannose dehydratase (EC 4.2.1.47), no gene assigned.
- H2O + Undecaprenyl diphosphate => H+ + Phosphate + Undecaprenyl phosphate in the cytosol. undecaprenyl-diphosphatase, no gene assigned.
- H+ + dTTP + D-Glucose 1-phosphate => Diphosphate + dTDPglucose in the cytosol. glucose-1-phosphate thymidylyltransferase (EC 2.7.7.24), no gene assigned.
- dTDPglucose => H2O + dTDP-4-dehydro-6-deoxy-D-glucose in the cytosol. dTDPglucose 4,6-dehydratase (EC 4.2.1.46), no gene assigned.
- dTDP-4-dehydro-6-deoxy-D-glucose => dTDP-4-dehydro-6-deoxy-L-mannose in the cytosol. dTDP-4-dehydrorhamnose 3,5-epimerase (EC 5.1.3.13), no gene assigned.
- H+ + NADPH + dTDP-4-dehydro-6-deoxy-L-mannose => NADP+ + dTDP-L-rhamnose in the cytosol. dTDP-4-dehydrorhamnose reductase (EC 1.1.1.133), no gene assigned.
- H2O + 1D-myo-Inositol 1-phosphate => Phosphate + myo-Inositol in the cytosol. myo-inositol 1-phosphatase (EC 3.1.3.25), no gene assigned.
- Acetyl-CoA + D-Glucosamine 1-phosphate => H+ + CoA + N-Acetyl-D-glucosamine 1-phosphate in the cytosol. glucosamine-1-phosphate N-acetyltransferase (EC 2.3.1.157, 2.3.1.4), no gene assigned.
- H+ + UTP + N-Acetyl-D-glucosamine 1-phosphate => Diphosphate + UDP-N-acetyl-D-glucosamine in the cytosol. UDP-N-acetylglucosamine diphosphorylase (EC 2.7.7.23), no gene assigned.
- Phosphoenolpyruvate + UDP-N-acetyl-D-glucosamine => Phosphate + UDP-N-acetyl-3-O-(1-carboxyvinyl)-D-glucosamine in the cytosol. UDP-N-acetylglucosamine 1-carboxyvinyltransferase (EC 2.5.1.7), no gene assigned.
- H+ + NADPH + UDP-N-acetyl-3-O-(1-carboxyvinyl)-D-glucosamine => NADP+ + UDP-N-acetylmuramate in the cytosol. UDP-N-acetylenolpyruvoylglucosamine reductase (EC 1.3.1.98), no gene assigned.
- ATP + L-Alanine + UDP-N-acetylmuramate => ADP + H+ + Phosphate + UDP-N-acetylmuramoyl-L-alanine in the cytosol. UDP-N-acetylmuramoyl-L-alanine synthetase (EC 6.3.2.8), no gene assigned.
- ATP + D-Glutamate + UDP-N-acetylmuramoyl-L-alanine => ADP + H+ + Phosphate + UDP-N-acetylmuramoyl-L-alanyl-D-glutamate in the cytosol. UDP-N-acetylmuramoyl-L-alanyl-D-glutamate synthetase (EC 6.3.2.9), no gene assigned.
- ATP + meso-2,6-Diaminoheptanedioate + UDP-N-acetylmuramoyl-L-alanyl-D-glutamate => ADP + H+ + Phosphate + UDP-N-acetylmuramoyl-L-alanyl-D-gamma-glutamyl-meso-2,6-diaminopimelate in the cytosol. UDP-N-acetylmuramoyl-L-alanyl-D-glutamyl-meso-2,6-diaminopimelate synthetase (EC 6.3.2.13), no gene assigned.